Fatty acid biosynthesis in an organism or community that the file does not name
Subsystem of bin5.mdl (vicru93/Community-scale-metabolic-modelling-in-AD), a genome-scale metabolic model of an organism or community that the file does not name. It holds 18 reactions and 20 genes.
The model file names no subsystems; reactions are grouped by the subsystem or pathway that their identifiers have in BiGG, VMH, KEGG or MetaCyc, so a group may be only a fragment of its pathway.

1. biotin-carboxyl-carrier-protein:carbon-dioxide ligase (ADP-forming) (rxn06672_c0), EC 6.3.4.14
   ATP + H2CO3 + Holo-[carboxylase] => ADP + Phosphate + H+ + Carboxybiotin-carboxyl-carrier protein  (cytosol)
   Genes: f_Oscillospiraceae_g_s_.CDS.1190

2. (3R)-3-Hydroxypalmitoyl-[acyl-carrier-protein]:NADP+ oxidoreductase (rxn05336_c0), EC 2.3.1.85, 1.1.1.100, 2.3.1.86
   NADP + R-3-hydroxypalmitoyl-acyl-carrierprotein- <=> NADPH + 3-oxohexadecanoyl-acp  (cytosol)
   Genes: f_Oscillospiraceae_g_s_.CDS.598_mRNA and f_Oscillospiraceae_g_s_.CDS.1449 and f_Oscillospiraceae_g_s_.CDS.1881 and f_Oscillospiraceae_g_s_.CDS.1449_mRNA and f_Oscillospiraceae_g_s_.CDS.598 and f_Oscillospiraceae_g_s_.CDS.1881_mRNA

3. (3R)-3-Hydroxydodecanoyl-[acyl-carrier-protein]:NADP+ oxidoreductase (rxn05340_c0), EC 2.3.1.85, 1.1.1.100, 2.3.1.86
   NADP + D-3-Hydroxydodecanoyl-[acp] <=> NADPH + 3-oxododecanoyl-acp  (cytosol)
   Genes: f_Oscillospiraceae_g_s_.CDS.598_mRNA and f_Oscillospiraceae_g_s_.CDS.1449 and f_Oscillospiraceae_g_s_.CDS.1881 and f_Oscillospiraceae_g_s_.CDS.1449_mRNA and f_Oscillospiraceae_g_s_.CDS.598 and f_Oscillospiraceae_g_s_.CDS.1881_mRNA

4. (3R)-3-Hydroxydecanoyl-[acyl-carrier-protein]:NADP+ oxidoreductase (rxn05338_c0), EC 2.3.1.85, 1.1.1.100, 2.3.1.86
   NADP + (R)-3-Hydroxydecanoyl-[acyl-carrier protein] <=> NADPH + H+ + 3-oxodecanoyl-acp  (cytosol)
   Genes: f_Oscillospiraceae_g_s_.CDS.598_mRNA and f_Oscillospiraceae_g_s_.CDS.1449 and f_Oscillospiraceae_g_s_.CDS.1881 and f_Oscillospiraceae_g_s_.CDS.1449_mRNA and f_Oscillospiraceae_g_s_.CDS.598 and f_Oscillospiraceae_g_s_.CDS.1881_mRNA

5. (3R)-3-Hydroxyhexanoyl-[acyl-carrier-protein]:NADP+ oxidoreductase (rxn05337_c0), EC 2.3.1.85, 1.1.1.100, 2.3.1.86
   NADP + D-3-Hydroxyhexanoyl-[acp] <=> NADPH + 3-Oxohexanoyl-[acp]  (cytosol)
   Genes: f_Oscillospiraceae_g_s_.CDS.598_mRNA and f_Oscillospiraceae_g_s_.CDS.1449 and f_Oscillospiraceae_g_s_.CDS.1881 and f_Oscillospiraceae_g_s_.CDS.1449_mRNA and f_Oscillospiraceae_g_s_.CDS.598 and f_Oscillospiraceae_g_s_.CDS.1881_mRNA

6. (3R)-3-Hydroxybutanoyl-[acyl-carrier protein]:NADP+ oxidoreductase (rxn05339_c0), EC 2.3.1.85, 1.1.1.100, 2.3.1.86
   NADP + (R)-3-Hydroxybutanoyl-[acyl-carrier protein] <=> NADPH + Acetoacetyl-ACP  (cytosol)
   Genes: f_Oscillospiraceae_g_s_.CDS.598_mRNA and f_Oscillospiraceae_g_s_.CDS.1449 and f_Oscillospiraceae_g_s_.CDS.1881 and f_Oscillospiraceae_g_s_.CDS.1449_mRNA and f_Oscillospiraceae_g_s_.CDS.598 and f_Oscillospiraceae_g_s_.CDS.1881_mRNA

7. Palmitate:CoA ligase (AMP-forming) (rxn00947_c0), EC 6.2.1.3
   ATP + CoA + Palmitate => PPi + AMP + H+ + Palmitoyl-CoA  (cytosol)
   Genes: f_Oscillospiraceae_g_s_.CDS.426_mRNA and f_Oscillospiraceae_g_s_.CDS.1869 and f_Oscillospiraceae_g_s_.CDS.1186 and f_Oscillospiraceae_g_s_.CDS.1186_mRNA and f_Oscillospiraceae_g_s_.CDS.1886_mRNA and f_Oscillospiraceae_g_s_.CDS.1869_mRNA and f_Oscillospiraceae_g_s_.CDS.1886 and f_Oscillospiraceae_g_s_.CDS.426

8. (3R)-3-Hydroxytetradecanoyl-[acyl-carrier-protein]:NADP+ oxidoreductase (rxn05342_c0), EC 2.3.1.85, 1.1.1.100, 2.3.1.86
   NADP + HMA <=> NADPH + 3-oxotetradecanoyl-acp  (cytosol)
   Genes: f_Oscillospiraceae_g_s_.CDS.598_mRNA and f_Oscillospiraceae_g_s_.CDS.1449 and f_Oscillospiraceae_g_s_.CDS.1881 and f_Oscillospiraceae_g_s_.CDS.1449_mRNA and f_Oscillospiraceae_g_s_.CDS.598 and f_Oscillospiraceae_g_s_.CDS.1881_mRNA

9. (3R)-3-Hydroxyoctanoyl-[acyl-carrier-protein]:NADP+ oxidoreductase (rxn05341_c0), EC 2.3.1.85, 1.1.1.100, 2.3.1.86
   NADP + (R)-3-Hydroxyoctanoyl-[acyl-carrier protein] <=> NADPH + H+ + 3-oxooctanoyl-acp  (cytosol)
   Genes: f_Oscillospiraceae_g_s_.CDS.598_mRNA and f_Oscillospiraceae_g_s_.CDS.1449 and f_Oscillospiraceae_g_s_.CDS.1881 and f_Oscillospiraceae_g_s_.CDS.1449_mRNA and f_Oscillospiraceae_g_s_.CDS.598 and f_Oscillospiraceae_g_s_.CDS.1881_mRNA

10. butyryl-[acyl-carrier protein]:malonyl-[acyl-carrier-protein] C-acyltransferase (decarboxylating) (rxn05346_c0), EC 2.3.1.180, 2.3.1.85, 2.3.1.86, 2.3.1.179, 2.3.1.41
   Butyryl-ACP + Malonyl-acyl-carrierprotein- => CO2 + 3-Oxohexanoyl-[acp] + ACP  (cytosol)
   Genes: f_Oscillospiraceae_g_s_.CDS.2256

11. Malonyl-CoA:[acyl-carrier-protein] S-malonyltransferase (rxn05465_c0), EC 2.3.1.85, 2.3.1.39, 2.3.1.86
   H+ + Malonyl-CoA + ACP <=> CoA + Malonyl-acyl-carrierprotein-  (cytosol)
   Genes: f_Oscillospiraceae_g_s_.CDS.168_mRNA and f_Oscillospiraceae_g_s_.CDS.427_mRNA and f_Oscillospiraceae_g_s_.CDS.168 and f_Oscillospiraceae_g_s_.CDS.427

12. hexanoyl-[acyl-carrier protein]:malonyl-[acyl-carrier-protein] C-acyltransferase (decarboxylating) (rxn05350_c0), EC 2.3.1.180, 2.3.1.85, 2.3.1.86, 2.3.1.179, 2.3.1.41
   H+ + Hexanoyl-ACP + Malonyl-acyl-carrierprotein- => CO2 + 3-oxooctanoyl-acp + ACP  (cytosol)
   Genes: f_Oscillospiraceae_g_s_.CDS.2256

13. acetyl-CoA:[acyl-carrier-protein] S-acetyltransferase (rxn05349_c0), EC 2.3.1.180, 2.3.1.85, 2.3.1.86, 2.3.1.179, 2.3.1.38
   Acetyl-CoA + ACP <=> CoA + Acetyl-ACP  (cytosol)
   Genes: f_Oscillospiraceae_g_s_.CDS.168_mRNA and f_Oscillospiraceae_g_s_.CDS.427_mRNA and f_Oscillospiraceae_g_s_.CDS.168 and f_Oscillospiraceae_g_s_.CDS.427

14. Acyl-[acyl-carrier-protein]:malonyl-[acyl-carrier-protein] C-acyltransferase (decarboxylating) (rxn05347_c0), EC 2.3.1.180, 2.3.1.85, 2.3.1.86, 2.3.1.179, 2.3.1.41
   Malonyl-acyl-carrierprotein- + Acetyl-ACP => CO2 + Acetoacetyl-ACP + ACP  (cytosol)
   Genes: f_Oscillospiraceae_g_s_.CDS.2256

15. Decanoyl-[acyl-carrier protein]:malonyl-[acyl-carrier-protein] C-acyltransferase (decarboxylating) (rxn05348_c0), EC 2.3.1.180, 2.3.1.85, 2.3.1.86, 2.3.1.179, 2.3.1.41
   Decanoyl-ACP + Malonyl-acyl-carrierprotein- => CO2 + 3-oxododecanoyl-acp + ACP  (cytosol)
   Genes: f_Oscillospiraceae_g_s_.CDS.2256

16. dodecanoyl-[acyl-carrier-protein]:malonyl-[acyl-carrier-protein] C-acyltransferase (decarboxylating) (rxn05345_c0), EC 2.3.1.180, 2.3.1.85, 2.3.1.86, 2.3.1.179, 2.3.1.41
   Dodecanoyl-ACP + Malonyl-acyl-carrierprotein- => CO2 + 3-oxotetradecanoyl-acp + ACP  (cytosol)
   Genes: f_Oscillospiraceae_g_s_.CDS.2256

17. Tetradecanoyl-[acyl-carrier protein]:malonyl-[acyl-carrier-protein] C-acyltransferase (decarboxylating) (rxn05344_c0), EC 2.3.1.180, 2.3.1.85, 2.3.1.86, 2.3.1.179, 2.3.1.41
   Myristoyl-ACP + Malonyl-acyl-carrierprotein- => CO2 + 3-oxohexadecanoyl-acp + ACP  (cytosol)
   Genes: f_Oscillospiraceae_g_s_.CDS.2256

18. Octanoyl-[acyl-carrier protein]:malonyl-[acyl-carrier-protein] C-acyltransferase (decarboxylating) (rxn05343_c0), EC 2.3.1.180, 2.3.1.85, 2.3.1.86, 2.3.1.179, 2.3.1.41
   Octanoyl-ACP + Malonyl-acyl-carrierprotein- => CO2 + 3-oxodecanoyl-acp + ACP  (cytosol)
   Genes: f_Oscillospiraceae_g_s_.CDS.2256